Path2Models BMID000000142667: Lysine degradation
Organism: Belliella baltica (strain DSM 15883 / CIP 108006 / LMG 21964 / BA134)
7 reactions and 10 genes.
The model assigns no subsystems; reactions are grouped by the KEGG pathway of their KEGG reaction, so a group may be only a fragment of its pathway. Arrows are two-way because the pipeline did not curate directions.

1. (S)-3-Hydroxybutanoyl-CoA:NAD+ oxidoreductase (MNXR2899_i), EC 1.1.1.157, 1.1.1.211, 1.1.1.35
   H(+) + NADH(2-) + acetoacetyl-CoA(4-) <=> (S)-3-hydroxybutanoyl-CoA(4-) + NAD(+)  (intracellular)
   Genes: Belba_1013 or Belba_2930 or Belba_3013

2. (S)-3-Hydroxybutanoyl-CoA hydro-lyase (MNXR1863_i), EC 4.2.1.-, 4.2.1.116, 4.2.1.17, 4.2.1.55
   H2O + crotonoyl-CoA(4-) <=> (S)-3-hydroxybutanoyl-CoA(4-)  (intracellular)
   Genes: Belba_0103

3. Butanoyl-CoA:(acceptor) 2,3-oxidoreductase (MNXR410_i), EC 1.3.1.44, 1.3.8.1, 1.3.99.2
   H(+) + NADH(2-) + crotonoyl-CoA(4-) <=> butanoyl-CoA + NAD(+)  (intracellular)
   Genes: Belba_3185

4. Acetyl-CoA:acetyl-CoA C-acetyltransferase (MNXR341_i), EC 2.3.1.16, 2.3.1.9
   CoA + acetoacetyl-CoA(4-) <=> 2 acetyl-CoA(4-)  (intracellular)
   Genes: Belba_3205

5. 2-Oxoadipate:lipoamde 2-oxidoreductase(decarboxylating and acceptor-succinylating) (MNXR48472_i), EC 1.2.4.2
   2 H(+) + 2-oxoadipate(2-) + Enzyme N6-(lipoyl)lysine <=> CO(2) + [Dihydrolipoyllysine-residue succinyltransferase] S-glutaryldihydrolipoyllysine  (intracellular)
   Genes: Belba_1340

6. Glutaryl-CoA:dihydrolipoamide S-succinyltransferase (MNXR15077_i), EC 2.3.1.61
   dihydrolipoylprotein + glutaryl-CoA(5-) <=> CoA + [Dihydrolipoyllysine-residue succinyltransferase] S-glutaryldihydrolipoyllysine  (intracellular)
   Genes: Belba_1341 or Belba_3555

7. Glutaryl-CoA:(acceptor) 2,3-oxidoreductase (decarboxylating) (MNXR58248_i), EC 1.3.8.6, 1.3.99.7
   CO(2) + crotonoyl-CoA(4-) + a reduced electron-transfer flavoprotein <=> Electron-transferring flavoprotein + glutaryl-CoA(5-)  (intracellular)
   Genes: Belba_3045